Transport, Outer Membrane Porin in an organism or community that the file does not name (part 2 of 2)
Subsystem of iLF82_1304 (pascalaldo/bigg_models_data), a genome-scale metabolic model of an organism or community that the file does not name. It holds 289 reactions and 7 genes.
The model file names no subsystems; reactions are grouped by the subsystem or pathway that their identifiers have in BiGG, VMH, KEGG or MetaCyc, so a group may be only a fragment of its pathway.

- Hydrogen peroxide [extracellular space] <=> Hydrogen peroxide [periplasm]. hydrogen peroxide transport via diffusion (external), encoded by LF82_1658 or LF82_1561 or LF82_1563 or LF82_1560.
- H2O [extracellular space] <=> H2O [periplasm]. H2O transport via diffusion (extracellular to periplasm), encoded by LF82_1559 or LF82_1560 or LF82_1658 or LF82_1562 or LF82_1563 or LF82_1561 (can also be spontaneous).
- Hydrogen sulfide [extracellular space] <=> Hydrogen sulfide [periplasm]. h2s transport via diffusion (extracellular to periplasm), encoded by LF82_1658 or LF82_1561 or LF82_1563 or LF82_1560.
- H2 [extracellular space] <=> H2 [periplasm]. hydrogen transport via diffusion (extracellular to periplasm), encoded by LF82_1658 or LF82_1561 or LF82_1563 or LF82_1560.
- 3-hydroxycinnamic acid [extracellular space] <=> 3-hydroxycinnamic acid [periplasm]. 3-hydroxycinnamic acid transport via diffusion (extracellular to periplasm), encoded by LF82_1658 or LF82_1561 or LF82_1563 or LF82_1560.
- Hg2+ [extracellular space] <=> Hg2+ [periplasm]. mercury (Hg+2) transport via diffusion (extracellular to periplasm), encoded by LF82_1658 or LF82_1561 or LF82_1563 or LF82_1560.
- L-Histidine [extracellular space] <=> L-Histidine [periplasm]. L-histidine transport via diffusion (extracellular to periplasm), encoded by LF82_1658 or LF82_1561 or LF82_1563 or LF82_1560.
- L-Homoserine [extracellular space] <=> L-Homoserine [periplasm]. L-homoserine transport via diffusion (extracellular to periplasm), encoded by LF82_1658 or LF82_1561 or LF82_1563 or LF82_1560.
- 3-(3-hydroxy-phenyl)propionate [extracellular space] <=> 3-(3-hydroxy-phenyl)propionate [periplasm]. 3-(3-hydroxyphenyl)propionate transport via diffusion (extracellular to periplasm), encoded by LF82_1561 or LF82_1563 or LF82_1560 or LF82_1658.
- Hexanoate (n-C6:0) [extracellular space] <=> Hexanoate (n-C6:0) [periplasm]. Hexanoate transport via diffusion (extracellular to periplasm), encoded by LF82_1560 or LF82_1658 or LF82_1561 or LF82_1563.
- Hypoxanthine [extracellular space] <=> Hypoxanthine [periplasm]. Hypoxanthine transport via diffusion (extracellular to periplasm), encoded by LF82_1658 or LF82_1561 or LF82_1563 or LF82_1560.
- H+ [extracellular space] <=> H+ [periplasm]. proton transport via diffusion (extracellular to periplasm), encoded by LF82_1561 or LF82_1563 or LF82_1560 or LF82_1658.
- L-Idonate [extracellular space] <=> L-Idonate [periplasm]. L-idonate transport via diffusion (extracellular to periplasm), encoded by LF82_1658 or LF82_1561 or LF82_1563 or LF82_1560.
- L-Isoleucine [extracellular space] <=> L-Isoleucine [periplasm]. L-isoleucine transport via diffusion (extracellular to periplasm), encoded by LF82_1658 or LF82_1561 or LF82_1563 or LF82_1560.
- IMP [extracellular space] <=> IMP [periplasm]. IMP transport via diffusion (extracellular to periplasm), encoded by LF82_1658 or LF82_1561 or LF82_1563 or LF82_1560.
- Indole [extracellular space] <=> Indole [periplasm]. Indole transport via diffusion (extracellular to periplasm), encoded by LF82_1658 or LF82_1561 or LF82_1563 or LF82_1560.
- myo-Inositol [extracellular space] <=> myo-Inositol [periplasm]. inositol transport via diffusion (extracellular to periplasm), encoded by LF82_1658 or LF82_1561 or LF82_1563 or LF82_1560.
- Isethionic acid [extracellular space] <=> Isethionic acid [periplasm]. isethionate transport via diffusion (extracellular to periplasm), encoded by LF82_1658 or LF82_1561 or LF82_1563 or LF82_1560.
- potassium [extracellular space] <=> potassium [periplasm]. potassium transport via diffusion (extracellular to periplasm), encoded by LF82_1658 or LF82_1561 or LF82_1563 or LF82_1560.
- L-alanine-D-glutamate [extracellular space] <=> L-alanine-D-glutamate [periplasm]. L-alanyl-D-glutamate transport via diffusion (extracellular to periplasm), encoded by LF82_1560 or LF82_1563 or LF82_1658 or LF82_1561.
- L-alanine-L-glutamate [extracellular space] <=> L-alanine-L-glutamate [periplasm]. L-alanyl-L-glutamate transport via diffusion (extracellular to periplasm), encoded by LF82_1560 or LF82_1563 or LF82_1658 or LF82_1561.
- Lactose [extracellular space] <=> Lactose [periplasm]. Lactose transport via diffusion (extracellular to periplasm), encoded by LF82_1658 or LF82_1561 or LF82_1563 or LF82_1560.
- L-Leucine [extracellular space] <=> L-Leucine [periplasm]. L-leucine transport via diffusion (extracellular to periplasm), encoded by LF82_1658 or LF82_1561 or LF82_1563 or LF82_1560.
- Lipoate [extracellular space] <=> Lipoate [periplasm]. lipoate transport via diffusion (extracellular to periplasm), encoded by LF82_1563 or LF82_1560 or LF82_1561 or LF82_1658.
- L-Lysine [extracellular space] <=> L-Lysine [periplasm]. L-lysine transport via diffusion (extracellular to periplasm), encoded by LF82_1658 or LF82_1561 or LF82_1563 or LF82_1560.
- L-Lyxose [extracellular space] <=> L-Lyxose [periplasm]. L-Lyxose transport via diffusion (extracellular to periplasm), encoded by LF82_1658 or LF82_1561 or LF82_1563 or LF82_1560.
- D-Malate [extracellular space] <=> D-Malate [periplasm]. D-Malate transport via diffusion (extracellular to periplasm), encoded by LF82_1560 or LF82_1563 or LF82_1658 or LF82_1561.
- L-Malate [extracellular space] <=> L-Malate [periplasm]. Malate transport via diffusion (extracellular to periplasm), encoded by LF82_1658 or LF82_1561 or LF82_1563 or LF82_1560.
- D-Mannose 6-phosphate [extracellular space] <=> D-Mannose 6-phosphate [periplasm]. Mannose 6-phosphate transport via diffusion (extracellular to periplasm), encoded by LF82_1658 or LF82_1561 or LF82_1563 or LF82_1560.
- 2(alpha-D-Mannosyl)-D-glycerate [extracellular space] <=> 2(alpha-D-Mannosyl)-D-glycerate [periplasm]. 2-O-alpha-mannosyl-D-glycerate transport via diffusion (extracellular to periplasm), encoded by LF82_1658 or LF82_1561 or LF82_1563 or LF82_1560.
- D-Mannose [extracellular space] <=> D-Mannose [periplasm]. D-mannose transport via diffusion (extracellular to periplasm), encoded by LF82_1658 or LF82_1561 or LF82_1563 or LF82_1560.
- Melibiose [extracellular space] <=> Melibiose [periplasm]. melibiose transport via diffusion (extracellular to periplasm), encoded by LF82_1658 or LF82_1561 or LF82_1563 or LF82_1560.
- Methanol [extracellular space] <=> Methanol [periplasm]. Methanol transport via diffusion (extracellular to periplasm), encoded by LF82_1563 or LF82_1561 or LF82_1560 or LF82_1658.
- D-Methionine [extracellular space] <=> D-Methionine [periplasm]. D-methionine transport via diffusion (extracellular to periplasm), encoded by LF82_1658 or LF82_1561 or LF82_1563 or LF82_1560.
- L-Methionine Sulfoxide [extracellular space] <=> L-Methionine Sulfoxide [periplasm]. L-methionine S-oxide diffusion (extracellular), encoded by LF82_1658 or LF82_1561 or LF82_1563 or LF82_1560.
- L-methionine-R-sulfoxide [extracellular space] <=> L-methionine-R-sulfoxide [periplasm]. L-methionine R-oxide diffusion (extracellular), encoded by LF82_1658 or LF82_1561 or LF82_1563 or LF82_1560.
- L-Methionine [extracellular space] <=> L-Methionine [periplasm]. L-methionine transport via diffusion (extracellular to periplasm), encoded by LF82_1658 or LF82_1561 or LF82_1563 or LF82_1560.
- magnesium [extracellular space] <=> magnesium [periplasm]. magnesium (Mg+2) transport via diffusion (extracellular to periplasm), encoded by LF82_1658 or LF82_1561 or LF82_1563 or LF82_1560.
- minocycline [extracellular space] <=> minocycline [periplasm]. Minocycline transport via diffusion (extracellular to periplasm), encoded by LF82_1563 or LF82_1560 or LF82_1561 or LF82_1658.
- S-Methyl-L-methionine [extracellular space] <=> S-Methyl-L-methionine [periplasm]. S-methyl-L-methionine transport via diffusion (extracellular to periplasm), encoded by LF82_1658 or LF82_1561 or LF82_1563 or LF82_1560.
- D-Mannitol [extracellular space] <=> D-Mannitol [periplasm]. mannitol transport via diffusion (extracellular to periplasm), encoded by LF82_1658 or LF82_1561 or LF82_1563 or LF82_1560.
- Mn2+ [extracellular space] <=> Mn2+ [periplasm]. Manganese (Mn+2) transport via diffusion (extracellular to periplasm), encoded by LF82_1658 or LF82_1561 or LF82_1563 or LF82_1560.
- Molybdate [extracellular space] <=> Molybdate [periplasm]. molybdate transport via diffusion (extracellular to periplasm), encoded by LF82_1658 or LF82_1561 or LF82_1563 or LF82_1560.
- methanesulfonate [extracellular space] <=> methanesulfonate [periplasm]. methanesulfonate transport via diffusion (extracellular to periplasm), encoded by LF82_1658 or LF82_1561 or LF82_1563 or LF82_1560.
- Nitrous oxide [extracellular space] <=> Nitrous oxide [periplasm]. nitrious oxide transport via diffusion (extracellular to periplasm), encoded by LF82_1658 or LF82_1561 or LF82_1563 or LF82_1560.
- Nicotinate [extracellular space] <=> Nicotinate [periplasm]. Nicotinic acid transport via diffusion (extracellular to periplasm), encoded by LF82_1658 or LF82_1561 or LF82_1563 or LF82_1560.
- Sodium [extracellular space] <=> Sodium [periplasm]. sodium transport via diffusion (extracellular to periplasm), encoded by LF82_1658 or LF82_1561 or LF82_1563 or LF82_1560.
- Ammonium [extracellular space] <=> Ammonium [periplasm]. ammonia transport via diffusion (extracellular to periplasm), encoded by LF82_1658 or LF82_1561 or LF82_1563 or LF82_1560.
- nickel [extracellular space] <=> nickel [periplasm]. nickel transport via diffusion (extracellular to periplasm), encoded by LF82_1658 or LF82_1561 or LF82_1563 or LF82_1560.
- NMN [extracellular space] <=> NMN [periplasm]. NMN transport via diffusion (extracellular to periplasm), encoded by LF82_1658 or LF82_1561 or LF82_1563 or LF82_1560.
- Nitrite [extracellular space] <=> Nitrite [periplasm]. nitrite transport via diffusion (extracellular to periplasm), encoded by LF82_1658 or LF82_1561 or LF82_1563 or LF82_1560.
- Nitrate [extracellular space] <=> Nitrate [periplasm]. nitrate transport via diffusion (extracellular to periplasm), encoded by LF82_1563 or LF82_1658 or LF82_1561 or LF82_1560.
- Nitric oxide [extracellular space] <=> Nitric oxide [periplasm]. nitric oxide transport via diffusion (extracellular to periplasm), encoded by LF82_1658 or LF82_1561 or LF82_1563 or LF82_1560.
- Superoxide anion [extracellular space] <=> Superoxide anion [periplasm]. superoxide anion transport via diffusion (extracellular to periplasm), encoded by LF82_1563 or LF82_1560 or LF82_1658 or LF82_1561.
- O2 [extracellular space] <=> O2 [periplasm]. oxygen transport via diffusion (extracellular to periplasm), encoded by LF82_1658 or LF82_1561 or LF82_1563 or LF82_1560.
- octanoate (n-C8:0) [extracellular space] <=> octanoate (n-C8:0) [periplasm]. Octanoate transport via diffusion (extracellular to periplasm), encoded by LF82_1658 or LF82_1561 or LF82_1563 or LF82_1560.
- Ornithine [extracellular space] <=> Ornithine [periplasm]. ornithine transport via diffusion (extracellular to periplasm), encoded by LF82_1658 or LF82_1561 or LF82_1563 or LF82_1560.
- Orotate [extracellular space] <=> Orotate [periplasm]. Orotate transport via diffusion (extracellular to periplasm), encoded by LF82_1560 or LF82_1563 or LF82_1561 or LF82_1658.
- Phenylacetaldehyde [extracellular space] <=> Phenylacetaldehyde [periplasm]. phenethylacetaldehyde transport via diffusion (extracellular to periplasm), encoded by LF82_1658 or LF82_1561 or LF82_1563 or LF82_1560.
- Phenethylamine [extracellular space] <=> Phenethylamine [periplasm]. phenethylamine transport via diffusion (extracellular to periplasm), encoded by LF82_1658 or LF82_1561 or LF82_1563 or LF82_1560.
- L-Phenylalanine [extracellular space] <=> L-Phenylalanine [periplasm]. L-phenylalanine transport via diffusion (extracellular to periplasm), encoded by LF82_1658 or LF82_1561 or LF82_1563 or LF82_1560.
- Phosphate [extracellular space] <=> Phosphate [periplasm]. phosphate transport via diffusion (extracellular to periplasm), encoded by LF82_1658 or LF82_1561 or LF82_1563 or LF82_1560.
- (R)-Pantothenate [extracellular space] <=> (R)-Pantothenate [periplasm]. Pantothenate transport via diffusion (extracellular to periplasm), encoded by LF82_1658 or LF82_1561 or LF82_1563 or LF82_1560.
- Propanal [extracellular space] <=> Propanal [periplasm]. propanal transport via diffusion (extracellular to periplasm), encoded by LF82_1658 or LF82_1561 or LF82_1563 or LF82_1560.
- Propionate (n-C3:0) [extracellular space] <=> Propionate (n-C3:0) [periplasm]. propionate transport via diffusion, encoded by LF82_1563 or LF82_1561 or LF82_1560 or LF82_1658.
- Phenylpropanoate [extracellular space] <=> Phenylpropanoate [periplasm]. 3-phenylpropionate transport via diffusion (extracellular to periplasm), encoded by LF82_1658 or LF82_1561 or LF82_1563 or LF82_1560.
- Phosphonate [extracellular space] <=> Phosphonate [periplasm]. Phosphonate transport via diffusion (extracellular to periplasm), encoded by LF82_1658 or LF82_1561 or LF82_1563 or LF82_1560.
- L-Prolinylglycine [extracellular space] <=> L-Prolinylglycine [periplasm]. L-Prolinylglycine transport via diffusion (extracellular to periplasm), encoded by LF82_1658 or LF82_1561 or LF82_1563 or LF82_1560.
- L-Proline [extracellular space] <=> L-Proline [periplasm]. L-proline transport via diffusion (extracellular to periplasm), encoded by LF82_1563 or LF82_1560 or LF82_1658 or LF82_1561.
- psicoselysine [extracellular space] <=> psicoselysine [periplasm]. psicoselysine transporter via diffusion (extracellular), encoded by LF82_1560 or LF82_1563 or LF82_1658 or LF82_1561.
- O-Phospho-L-serine [extracellular space] <=> O-Phospho-L-serine [periplasm]. phospho-L-serine transport via diffusion (extracellular to periplasm), encoded by LF82_1658 or LF82_1561 or LF82_1563 or LF82_1560.
- Putrescine [extracellular space] <=> Putrescine [periplasm]. putrescine transport via diffusion (extracellular to periplasm), encoded by LF82_1658 or LF82_1561 or LF82_1563 or LF82_1560.
- Pyridoxamine [extracellular space] <=> Pyridoxamine [periplasm]. pyridoxamine transport via diffusion (extracellular), encoded by LF82_1560 or LF82_1561 or LF82_1563 or LF82_1658.
- Pyridoxine [extracellular space] <=> Pyridoxine [periplasm]. pyridoxine transport via diffusion (extracellular), encoded by LF82_1560 or LF82_1561 or LF82_1563 or LF82_1658.
- Pyridoxal [extracellular space] <=> Pyridoxal [periplasm]. pyridoxal transport via diffusion (extracellular), encoded by LF82_1560 or LF82_1561 or LF82_1563 or LF82_1658.
- Pyruvate [extracellular space] <=> Pyruvate [periplasm]. pyruvate transport via diffusion (extracellular to periplasm), encoded by LF82_1658 or LF82_1561 or LF82_1563 or LF82_1560.
- Quinate [extracellular space] <=> Quinate [periplasm]. Quinate transport via diffusion (extracellular to periplasm), encoded by LF82_1560 or LF82_1563 or LF82_1658 or LF82_1561.
- alpha-D-Ribose 5-phosphate [extracellular space] <=> alpha-D-Ribose 5-phosphate [periplasm]. Ribose 5-phosphate transport via diffusion (extracellular to periplasm), encoded by LF82_1658 or LF82_1561 or LF82_1563 or LF82_1560.
- D-Ribose [extracellular space] <=> D-Ribose [periplasm]. ribose transport via diffusion (extracellular to periplasm), encoded by LF82_1658 or LF82_1561 or LF82_1563 or LF82_1560.
- L-Rhamnose [extracellular space] <=> L-Rhamnose [periplasm]. L-rhamnose transport via diffusion (extracellular to periplasm), encoded by LF82_1560 or LF82_1658 or LF82_1561 or LF82_1563.
- D-Sorbitol [extracellular space] <=> D-Sorbitol [periplasm]. D-sorbitol transport via diffusion (extracellular to periplasm), encoded by LF82_1658 or LF82_1561 or LF82_1563 or LF82_1560.
- Selenate [extracellular space] <=> Selenate [periplasm]. selenate transport via diffusion (extracellular to periplasm), encoded by LF82_1563 or LF82_1561 or LF82_1560 or LF82_1658.
- L-Serine [extracellular space] <=> L-Serine [periplasm]. L-serine transport via diffusion (extracellular to periplasm), encoded by LF82_1658 or LF82_1561 or LF82_1563 or LF82_1560.
- Shikimate [extracellular space] <=> Shikimate [periplasm]. shikimate transport via diffusion (extracellular to periplasm), encoded by LF82_1658 or LF82_1561 or LF82_1563 or LF82_1560.
- selenite [extracellular space] <=> selenite [periplasm]. selenite transport via diffusion (extracellular to periplasm), encoded by LF82_1563 or LF82_1561 or LF82_1560 or LF82_1658.
- sulfur dioxide [extracellular space] <=> sulfur dioxide [periplasm]. SO2 transport via diffusion (extracellular to periplasm), encoded by LF82_1658 or LF82_1561 or LF82_1563 or LF82_1560.
- Sulfite [extracellular space] <=> Sulfite [periplasm]. sulfite transport via diffusion (extracellular to periplasm), encoded by LF82_1658 or LF82_1561 or LF82_1563 or LF82_1560.
- Sulfate [extracellular space] <=> Sulfate [periplasm]. sulfate transport via diffusion (extracellular to periplasm), encoded by LF82_1658 or LF82_1561 or LF82_1563 or LF82_1560.
- Spermidine [extracellular space] <=> Spermidine [periplasm]. spermidine transport via diffusion (extracellular to periplasm), encoded by LF82_1658 or LF82_1561 or LF82_1563 or LF82_1560.
- Succinate [extracellular space] <=> Succinate [periplasm]. succinate transport via diffusion (extracellular to periplasm), encoded by LF82_1658 or LF82_1561 or LF82_1563 or LF82_1560.
- Sucrose [extracellular space] <=> Sucrose [periplasm]. sucrose transport transport via diffusion (extracellular to periplasm), encoded by LF82_1658 or LF82_1561 or LF82_1563 or LF82_1560.
- sulfoacetate [extracellular space] <=> sulfoacetate [periplasm]. sulfoaceate transport via diffusion (extracellular to periplasm), encoded by LF82_1563 or LF82_1560 or LF82_1658 or LF82_1561.
- D-tartrate [extracellular space] <=> D-tartrate [periplasm]. D-tartrate transport via diffusion (extracellular to periplasm), encoded by LF82_1563 or LF82_1560 or LF82_1658 or LF82_1561.
- L-tartrate [extracellular space] <=> L-tartrate [periplasm]. Tartrate transport via diffusion (extracellular to periplasm), encoded by LF82_1658 or LF82_1561 or LF82_1563 or LF82_1560.
- Taurine [extracellular space] <=> Taurine [periplasm]. taurine transport via diffusion (extracellular to periplasm), encoded by LF82_1658 or LF82_1561 or LF82_1563 or LF82_1560.
- Thiocyanate [extracellular space] <=> Thiocyanate [periplasm]. Thiocyanate transport via diffusion (extracellular to periplasm), encoded by LF82_1658 or LF82_1561 or LF82_1563 or LF82_1560.
- Thymidine [extracellular space] <=> Thymidine [periplasm]. thymidine transport via diffusion (extracellular to periplasm), encoded by LF82_1658 or LF82_1561 or LF82_1563 or LF82_1560.
- Thiamin [extracellular space] <=> Thiamin [periplasm]. Thiamine transport via diffusion (extracellular to periplasm), encoded by LF82_1658 or LF82_1561 or LF82_1563 or LF82_1560.
- L-Threonine O-3-phosphate [extracellular space] <=> L-Threonine O-3-phosphate [periplasm]. phospho-L-threonine transport via diffusion (extracellular to periplasm), encoded by LF82_1658 or LF82_1561 or LF82_1563 or LF82_1560.
- L-Threonine [extracellular space] <=> L-Threonine [periplasm]. L-threonine transport via diffusion (extracellular to periplasm), encoded by LF82_1658 or LF82_1561 or LF82_1563 or LF82_1560.
- Thymine [extracellular space] <=> Thymine [periplasm]. thymine transport via diffusion (extracellular to periplasm), encoded by LF82_1561 or LF82_1563 or LF82_1560 or LF82_1658.
- Trimethylamine N-oxide [extracellular space] <=> Trimethylamine N-oxide [periplasm]. Trimethylamine N-oxide transport via diffusion (extracellular to periplasm), encoded by LF82_1658 or LF82_1561 or LF82_1563 or LF82_1560.
- trimethylamine [extracellular space] <=> trimethylamine [periplasm]. Trimethylamine transport via diffusion (extracellular to periplasm), encoded by LF82_1658 or LF82_1561 or LF82_1563 or LF82_1560.
- Trehalose [extracellular space] <=> Trehalose [periplasm]. trehalose transport via diffusion (extracellular to periplasm), encoded by LF82_1658 or LF82_1561 or LF82_1563 or LF82_1560.
- L-Tryptophan [extracellular space] <=> L-Tryptophan [periplasm]. L-tryptophan transport via diffusion (extracellular to periplasm), encoded by LF82_1658 or LF82_1561 or LF82_1563 or LF82_1560.
- Thiosulfate [extracellular space] <=> Thiosulfate [periplasm]. thiosulfate transport via diffusion (extracellular to periplasm), encoded by LF82_1658 or LF82_1561 or LF82_1563 or LF82_1560.
- tetracycline [extracellular space] <=> tetracycline [periplasm]. Tetracycline transport via diffusion (extracellular to periplasm), encoded by LF82_1563 or LF82_1560 or LF82_1561 or LF82_1658.
- tungstate [extracellular space] <=> tungstate [periplasm]. tungstate transport via diffusion (extracellular to periplasm), encoded by LF82_1560 or LF82_1563 or LF82_1658 or LF82_1561.
- Tyramine [extracellular space] <=> Tyramine [periplasm]. tyramine transport via diffusion (extracellular to periplasm), encoded by LF82_1658 or LF82_1561 or LF82_1563 or LF82_1560.
- Phosphotyrosine [extracellular space] <=> Phosphotyrosine [periplasm]. phopho-L-tyrosine transport via diffusion (extracellular to periplasm), encoded by LF82_1560 or LF82_1658 or LF82_1561 or LF82_1563.
- L-Tyrosine [extracellular space] <=> L-Tyrosine [periplasm]. L-tyrosine transport via diffusion (extracellular to periplasm), encoded by LF82_1658 or LF82_1561 or LF82_1563 or LF82_1560.
- UDP-N-acetyl-D-glucosamine [extracellular space] <=> UDP-N-acetyl-D-glucosamine [periplasm]. UDP-N-acetyl-D-glucosamine transport via diffusion (extracellular to periplasm), encoded by LF82_1658 or LF82_1561 or LF82_1563 or LF82_1560.
- UDP-N-acetyl-D-galactosamine [extracellular space] <=> UDP-N-acetyl-D-galactosamine [periplasm]. UDP-N-acetyl-D-galactosamine transport via diffusion (extracellular to periplasm), encoded by LF82_1658 or LF82_1561 or LF82_1563 or LF82_1560.
- UDPgalactose [extracellular space] <=> UDPgalactose [periplasm]. UDPgalactose transport via diffusion (extracellular to periplasm), encoded by LF82_1658 or LF82_1561 or LF82_1563 or LF82_1560.
- UDP-D-glucuronate [extracellular space] <=> UDP-D-glucuronate [periplasm]. UDP-D-glucuronate transport via diffusion (extracellular to periplasm), encoded by LF82_1658 or LF82_1561 or LF82_1563 or LF82_1560.
- UDPglucose [extracellular space] <=> UDPglucose [periplasm]. UDPglucose transport via diffusion (extracellular to periplasm), encoded by LF82_1658 or LF82_1561 or LF82_1563 or LF82_1560.
- UMP [extracellular space] <=> UMP [periplasm]. UMP transport via diffusion (extracellular to periplasm), encoded by LF82_1561 or LF82_1563 or LF82_1560 or LF82_1658.
- Uracil [extracellular space] <=> Uracil [periplasm]. uracil transport via diffusion (extracellular to periplasm), encoded by LF82_1658 or LF82_1561 or LF82_1563 or LF82_1560.
- Urea [extracellular space] <=> Urea [periplasm]. Urea transport via diffusion (extracellular to periplasm), encoded by LF82_1658 or LF82_1561 or LF82_1563 or LF82_1560.
- L-Valine [extracellular space] <=> L-Valine [periplasm]. L-valine transport via diffusion (extracellular to periplasm), encoded by LF82_1658 or LF82_1561 or LF82_1563 or LF82_1560.
- Xanthine [extracellular space] <=> Xanthine [periplasm]. xanthine transport via diffusion (extracellular to periplasm), encoded by LF82_1658 or LF82_1561 or LF82_1563 or LF82_1560.
- Xanthosine 5'-phosphate [extracellular space] <=> Xanthosine 5'-phosphate [periplasm]. XMP transport via diffusion (extracellular to periplasm), encoded by LF82_1658 or LF82_1561 or LF82_1563 or LF82_1560.
- Xanthosine [extracellular space] <=> Xanthosine [periplasm]. xanthosine transport via diffusion (extracellular to periplasm), encoded by LF82_1658 or LF82_1561 or LF82_1563 or LF82_1560.
- L-Xylulose [extracellular space] <=> L-Xylulose [periplasm]. L-xylulose transport via diffusion (extracellular to periplasm), encoded by LF82_1658 or LF82_1561 or LF82_1563 or LF82_1560.
- D-Xylose [extracellular space] <=> D-Xylose [periplasm]. D-xylose transport via diffusion (extracellular to periplasm), encoded by LF82_1658 or LF82_1561 or LF82_1563 or LF82_1560.
- Zinc [extracellular space] <=> Zinc [periplasm]. zinc (Zn+2) transport via diffusion (extracellular to periplasm), encoded by LF82_1658 or LF82_1561 or LF82_1563 or LF82_1560.
- 2-Deoxy-D-ribose [extracellular space] <=> 2-Deoxy-D-ribose [periplasm]. deoxyribose transport via diffusion extracellular to periplasm, encoded by LF82_1658 or LF82_1563 or LF82_1560.
- 3-Phospho-D-glycerate [extracellular space] <=> 3-Phospho-D-glycerate [periplasm]. 3 Phospho D glycerate transport via diffusion extracellular to periplasm, encoded by LF82_1658 or LF82_1563 or LF82_1560.
- Salmochelin-SX [extracellular space] <=> Salmochelin-SX [periplasm]. Salmochelin SX via diffusion extracellular to periplasm, encoded by LF82_1658 or LF82_1563 or LF82_1560.
- Isocitrate [extracellular space] <=> Isocitrate [periplasm]. citrate transport via diffusion extracellular to periplasm, encoded by LF82_1658 or LF82_1563 or LF82_1560.
- L-Cystine [extracellular space] <=> L-Cystine [periplasm]. L cystine transport via diffusion extracellular to periplasm, encoded by LF82_1658 or LF82_1563 or LF82_1560.
- Oxaloacetate [extracellular space] <=> Oxaloacetate [periplasm]. Oxaloacetate transport via diffusion extracellular to periplasm (EC 5.3.2.2), encoded by LF82_1563 or LF82_1658 or LF82_1560.
- Tetrathionate [extracellular space] <=> Tetrathionate [periplasm]. Tetrathionate transport via diffusion extracellular to periplasm, encoded by LF82_1658 or LF82_1563 or LF82_1560.
- D-Tagatose [extracellular space] <=> D-Tagatose [periplasm]. D Tagatose transport via diffusion extracellular to periplasm, encoded by LF82_1658 or LF82_1563 or LF82_1560.
- cis-Aconitate [extracellular space] <=> cis-Aconitate [periplasm]. cisaconitat transport via diffusion extracellular to periplasm, encoded by LF82_1658 or LF82_1563 or LF82_1560.
- Aminoimidazole-riboside [extracellular space] <=> Aminoimidazole-riboside [periplasm]. Aminoimidazole riboside transport via diffusion extracellular to periplasm, encoded by LF82_1658 or LF82_1563 or LF82_1560.
- 2-Aminoethylphosphonate [extracellular space] <=> 2-Aminoethylphosphonate [periplasm]. AEP transport via diffusion extracellular to periplasm, encoded by LF82_1658 or LF82_1563 or LF82_1560.
- D-Glycerate-2-phosphate [extracellular space] <=> D-Glycerate-2-phosphate [periplasm]. D Glycerate 2 phosphate transport via diffusion extracellular to periplasm, encoded by LF82_1658 or LF82_1563 or LF82_1560.
- Formamide [extracellular space] <=> Formamide [periplasm]. Formamide transport via diffusion extracellular to periplasm, encoded by LF82_1658 or LF82_1563 or LF82_1560.
- cellobiose [extracellular space] <=> Cellobiose [periplasm]. cellobiose transport transport via diffusion extracellular to periplasm, encoded by LF82_1658 or LF82_1561 or LF82_1563 or LF82_1560.
- Cellobiose [periplasm] => Cellobiose [cytosol]. cellobiose transport via permease, encoded by LF82_254.
- 3 Hydroxyphenylacetic acid [extracellular space] <=> 3 Hydroxyphenylacetic acid [periplasm]. 3 hydroxyphenylacetic acid transport via diffusion extracellular to periplasm, encoded by LF82_1658 or LF82_1561 or LF82_1563 or LF82_1560.
- D Galactosamine [extracellular space] <=> D Galactosamine [periplasm]. D Galactosamine transport transport via diffusion extracellular to periplasm, encoded by LF82_1658 or LF82_1561 or LF82_1563 or LF82_1560.
- Salicin [extracellular space] <=> Salicin [periplasm]. Salicin transport transport via diffusion extracellular to periplasm, encoded by LF82_1658 or LF82_1561 or LF82_1563 or LF82_1560.
- Salicin [periplasm] => Salicin [cytosol]. Salicin transport via permease, encoded by LF82_254.
- Raffinose [extracellular space] <=> Raffinose [periplasm]. raffinose transport transport via diffusion extracellular to periplasm, encoded by LF82_1658 or LF82_1561 or LF82_1563 or LF82_1560.
- D-Arabinose [extracellular space] <=> D-Arabinose [periplasm]. D-arabinose transport via diffusion (extracellular to periplasm), encoded by LF82_1658 or LF82_1561 or LF82_1563 or LF82_1560.